One subsystem of SR_RA (itsamit/BovineGut), a genome-scale metabolic model of an organism or community that the file does not name: 42 reactions and 45 genes.
The model file names no subsystems; reactions are grouped by the subsystem or pathway that their identifiers have in BiGG, VMH, KEGG or MetaCyc, so a group may be only a fragment of its pathway.

- ATP + L-Aspartate <-> 4-Phospho-L-aspartate + ADP in the c0sr. ATP:L-aspartate 4-phosphotransferase (EC 2.7.2.4), encoded by fig|6666666.1104745.peg.2554.
- NADPH + H+ + 4-Phospho-L-aspartate -> NADP + Phosphate + L-Aspartate4-semialdehyde in the c0sr. L-Aspartate-4-semialdehyde:NADP+ oxidoreductase (phosphorylating) (EC 1.2.1.11), encoded by fig|6666666.1104745.peg.569 or fig|6666666.1104745.peg.569.
- L-Homoserine + NAD <-> L-Aspartate4-semialdehyde + NADH + H+ in the c0sr. L-Homoserine:NAD+ oxidoreductase (EC 1.1.1.3), encoded by fig|6666666.1104745.peg.604 or fig|6666666.1104745.peg.604.
- NADP + L-Homoserine <-> NADPH + H+ + L-Aspartate4-semialdehyde in the c0sr. L-Homoserine:NADP+ oxidoreductase (EC 1.1.1.3), encoded by fig|6666666.1104745.peg.604 or fig|6666666.1104745.peg.604.
- Glycerate + ATP <-> 3-Phosphoglycerate + ADP + H+ in the c0sr. ATP:(R)-glycerate 3-phosphotransferase (EC 2.7.1.31), encoded by fig|6666666.1104745.peg.1572.
- NAD + 3-Phosphoglycerate <-> 3-Phosphonooxypyruvate + NADH + H+ in the c0sr. 3-Phospho-D-glycerate:NAD+ 2-oxidoreductase (EC 1.1.1.95), encoded by fig|6666666.1104745.peg.244 or fig|6666666.1104745.peg.1256.
- phosphoserine + 2-Oxoglutarate <-> L-Glutamate + 3-Phosphonooxypyruvate in the c0sr. 3-Phosphoserine:2-oxoglutarate aminotransferase (EC 2.6.1.52), encoded by fig|6666666.1104745.peg.1241.
- ATP + L-Homoserine <-> O-Phospho-L-homoserine + ADP + H+ in the c0sr. ATP:L-homoserine O-phosphotransferase (EC 2.7.1.39), encoded by fig|6666666.1104745.peg.603.
- H2O + O-Phospho-L-homoserine -> Phosphate + L-Threonine in the c0sr. O phospho L homoserine phosphate lyase adding waterL threonine forming (EC 4.2.3.1, 4.2.99.2), encoded by fig|6666666.1104745.peg.359.
- L-Threonine -> 2-Oxobutyrate + NH3 in the c0sr. L threonine ammonia lyase 2 oxobutanoate forming (EC 4.3.1.19), encoded by fig|6666666.1104745.peg.2574.
- Choline + NADP <-> Betaine aldehyde + NADPH + H+ in the c0sr. rxn12191 (EC 1.1.1.-, 1.1.1.1), encoded by fig|6666666.1104745.peg.243.
- NAD + Choline <-> NADH + H+ + Betaine aldehyde in the c0sr. choline dehydrogenase (EC 1.1.1.1), encoded by fig|6666666.1104745.peg.243.
- H2O + Cystathionine -> NH3 + L-Cysteine + 2-Oxobutyrate in the c0sr. L cystathionine cysteine lyase deaminating 2 oxobutanoate forming (EC 4.4.1.1), encoded by fig|6666666.1104745.peg.1331.
- L-Serine + H+ + H2S <-> H2O + L-Cysteine in the c0sr. L serine hydro lyase adding hydrogen sulfide L cysteine forming (EC 4.2.1.22), encoded by fig|6666666.1104745.peg.1330.
- H2O + phosphoserine <-> Phosphate + L-Serine in the c0sr. O-phospho-L-serine phosphohydrolase (EC 3.1.3.3), no gene assigned.
- L-Serine -> NH3 + Pyruvate in the c0sr. L-serine ammonia-lyase (EC 4.2.1.13, 4.3.1.17, 4.3.1.19), encoded by (fig|6666666.1104745.peg.722) and (fig|6666666.1104745.peg.721).
- 5-10-Methylenetetrahydrofolate + H2O + Glycine <-> Tetrahydrofolate + L-Serine in the c0sr. 5,10-Methylenetetrahydrofolate:glycine hydroxymethyltransferase (EC 2.1.2.1), encoded by fig|6666666.1104745.peg.1373 or fig|6666666.1104745.peg.2024 or fig|6666666.1104745.peg.2681.
- L-Serine + Indoleglycerol phosphate -> H2O + L-Tryptophan + Glyceraldehyde3-phosphate in the c0sr. L serine hydro lyase adding 1 C indol 3 ylglycerol 3 phosphate L tryptophan and glyceraldehyde 3 phosphate forming (EC 4.2.1.20), encoded by ((fig|6666666.1104745.peg.1245) and (fig|6666666.1104745.peg.1244)) or fig|6666666.1104745.peg.1464.
- L-Serine + Homocysteine <-> (2R)-2-azaniumyl-4-{[(2R)-2-azaniumyl-2-carboxylatoethyl]sulfanyl}butanoate + H2O in the c0sr. L-serine hydro-lyase (adding homocysteine; L-cystathionine-forming) (EC 4.2.1.22), no gene assigned.
- S-Aminomethyldihydrolipoylprotein + Tetrahydrofolate -> Dihydrolipolprotein + NH3 + 5-10-Methylenetetrahydrofolate in the c0sr. S aminomethyldihydrolipoylprotein 6S tetrahydrofolate aminomethyltransferase ammonia forming (EC 2.1.2.10), encoded by fig|6666666.1104745.peg.1619.
- Glycine + H+ + Succinyl-CoA -> CoA + CO2 + 5-Aminolevulinate in the c0sr. Succinyl-CoA:glycine C-succinyl-transferase(decarboxylating) (EC 2.3.1.37), no gene assigned.
- ATP + L-Aspartate <-> 4-Phospho-L-aspartate + ADP in the c0ra. ATP:L-aspartate 4-phosphotransferase (EC 2.7.2.4), encoded by fig|6666666.1104744.peg.3366 or fig|6666666.1104744.peg.2253.
- NADPH + H+ + 4-Phospho-L-aspartate -> NADP + Phosphate + L-Aspartate4-semialdehyde in the c0ra. L-Aspartate-4-semialdehyde:NADP+ oxidoreductase (phosphorylating) (EC 1.2.1.11), encoded by fig|6666666.1104744.peg.2404 or fig|6666666.1104744.peg.2404.
- L-Homoserine + NAD <-> L-Aspartate4-semialdehyde + NADH + H+ in the c0ra. L-Homoserine:NAD+ oxidoreductase (EC 1.1.1.3), encoded by fig|6666666.1104744.peg.3414 or fig|6666666.1104744.peg.3366 or fig|6666666.1104744.peg.3414 or fig|6666666.1104744.peg.3366.
- NADP + L-Homoserine <-> NADPH + H+ + L-Aspartate4-semialdehyde in the c0ra. L-Homoserine:NADP+ oxidoreductase (EC 1.1.1.3), encoded by fig|6666666.1104744.peg.3366 or fig|6666666.1104744.peg.3414 or fig|6666666.1104744.peg.3414 or fig|6666666.1104744.peg.3366.
- Glycerate + ATP <-> 3-Phosphoglycerate + ADP + H+ in the c0ra. ATP:(R)-glycerate 3-phosphotransferase (EC 2.7.1.31), encoded by fig|6666666.1104744.peg.797 or fig|6666666.1104744.peg.3453.
- NAD + 3-Phosphoglycerate <-> 3-Phosphonooxypyruvate + NADH + H+ in the c0ra. 3-Phospho-D-glycerate:NAD+ 2-oxidoreductase (EC 1.1.1.95), encoded by fig|6666666.1104744.peg.3312 or fig|6666666.1104744.peg.1113.
- 2-Oxoglutarate + phosphoserine <-> L-Glutamate + 3-Phosphonooxypyruvate in the c0ra. 3-Phosphoserine:2-oxoglutarate aminotransferase (EC 2.6.1.52), encoded by fig|6666666.1104744.peg.1111.
- ATP + L-Homoserine <-> O-Phospho-L-homoserine + ADP + H+ in the c0ra. ATP:L-homoserine O-phosphotransferase (EC 2.7.1.39), encoded by fig|6666666.1104744.peg.1937 or fig|6666666.1104744.peg.265.
- H2O + O-Phospho-L-homoserine -> Phosphate + L-Threonine in the c0ra. O phospho L homoserine phosphate lyase adding waterL threonine forming (EC 4.2.3.1, 4.2.99.2), encoded by fig|6666666.1104744.peg.4050.
- L-Threonine -> 2-Oxobutyrate + NH3 in the c0ra. L threonine ammonia lyase 2 oxobutanoate forming (EC 4.3.1.19), encoded by fig|6666666.1104744.peg.3281.
- Glycine + L-Arginine <-> Glycocyamine + Ornithine in the c0ra. L-Arginine:glycine amidinotransferase (EC 2.1.4.1), encoded by fig|6666666.1104744.peg.1749.
- phosphoserine + H2O -> Phosphate + L-Serine in the c0ra. O phospho L serine phosphohydrolase (EC 3.1.3.3), encoded by fig|6666666.1104744.peg.1937.
- H2O + Glycine + 5-10-Methylenetetrahydrofolate <-> Tetrahydrofolate + L-Serine in the c0ra. 5,10-Methylenetetrahydrofolate:glycine hydroxymethyltransferase (EC 2.1.2.1), encoded by fig|6666666.1104744.peg.2215.
- L-Serine + H+ + H2S <-> H2O + L-Cysteine in the c0ra. L serine hydro lyase adding hydrogen sulfide L cysteine forming (EC 4.2.1.22), encoded by fig|6666666.1104744.peg.2628.
- L-Serine + Indoleglycerol phosphate -> H2O + L-Tryptophan + Glyceraldehyde3-phosphate in the c0ra. L serine hydro lyase adding 1 C indol 3 ylglycerol 3 phosphate L tryptophan and glyceraldehyde 3 phosphate forming (EC 4.2.1.20), encoded by (fig|6666666.1104744.peg.1862) and (fig|6666666.1104744.peg.1863).
- L-Serine + Homocysteine <-> (2R)-2-azaniumyl-4-{[(2R)-2-azaniumyl-2-carboxylatoethyl]sulfanyl}butanoate in the c0ra. L-serine hydro-lyase (adding homocysteine; L-cystathionine-forming) (EC 4.2.1.22), no gene assigned.
- S-Aminomethyldihydrolipoylprotein + Tetrahydrofolate -> Dihydrolipolprotein + NH3 + 5-10-Methylenetetrahydrofolate in the c0ra. S aminomethyldihydrolipoylprotein 6S tetrahydrofolate aminomethyltransferase ammonia forming (EC 2.1.2.10), encoded by fig|6666666.1104744.peg.285.
- Choline + NADP <-> Betaine aldehyde + NADPH + H+ in the c0ra. rxn12191 (EC 1.1.1.-, 1.1.1.1), encoded by fig|6666666.1104744.peg.3437 or fig|6666666.1104744.peg.3371 or fig|6666666.1104744.peg.3680.
- NAD + Choline <-> NADH + H+ + Betaine aldehyde in the c0ra. choline dehydrogenase (EC 1.1.1.1), encoded by fig|6666666.1104744.peg.3437 or fig|6666666.1104744.peg.3371 or fig|6666666.1104744.peg.3680.
- H2O + Cystathionine -> NH3 + L-Cysteine + 2-Oxobutyrate in the c0ra. L cystathionine cysteine lyase deaminating 2 oxobutanoate forming (EC 4.4.1.1), encoded by fig|6666666.1104744.peg.2629.
- Glycine + Succinyl-CoA -> 5-Aminolevulinate + CO2 + CoA in the c0ra. Succinyl-CoA:glycine C-succinyl-transferase(decarboxylating) (EC 2.3.1.37), no gene assigned.

Genes: fig|6666666.1104745.peg.722, fig|6666666.1104745.peg.721, fig|6666666.1104745.peg.2554, fig|6666666.1104745.peg.1572, fig|6666666.1104745.peg.1373, fig|6666666.1104745.peg.2024, fig|6666666.1104745.peg.2681, fig|6666666.1104745.peg.604, fig|6666666.1104745.peg.569, fig|6666666.1104745.peg.2574, fig|6666666.1104745.peg.603, fig|6666666.1104745.peg.243, fig|6666666.1104745.peg.359, fig|6666666.1104745.peg.1330, fig|6666666.1104745.peg.244, fig|6666666.1104745.peg.1256, fig|6666666.1104745.peg.1619, fig|6666666.1104745.peg.1331, fig|6666666.1104745.peg.1245, fig|6666666.1104745.peg.1244, fig|6666666.1104745.peg.1464, fig|6666666.1104745.peg.1241, fig|6666666.1104744.peg.3366, fig|6666666.1104744.peg.2253, fig|6666666.1104744.peg.797, fig|6666666.1104744.peg.3453, fig|6666666.1104744.peg.2215, fig|6666666.1104744.peg.3414, fig|6666666.1104744.peg.2404, fig|6666666.1104744.peg.3281, fig|6666666.1104744.peg.1937, fig|6666666.1104744.peg.265, fig|6666666.1104744.peg.1749, fig|6666666.1104744.peg.3437, fig|6666666.1104744.peg.3371, fig|6666666.1104744.peg.3680, fig|6666666.1104744.peg.4050, fig|6666666.1104744.peg.2628, fig|6666666.1104744.peg.3312, fig|6666666.1104744.peg.1113, fig|6666666.1104744.peg.285, fig|6666666.1104744.peg.2629, fig|6666666.1104744.peg.1862, fig|6666666.1104744.peg.1863, fig|6666666.1104744.peg.1111

Subsystem: Glycine, serine and threonine metabolism